One subsystem of AGORA2 Salmonella enterica subsp enterica serovar Kentucky str CDC 191, a genome-scale metabolic model of Salmonella enterica subsp enterica serovar Kentucky str CDC 191, version 2.01: 9 reactions and 10 genes.

reaction | equation | compartment | EC | gene rule | PMID
Ferrochelatase, Cytosol | Fe2+ + Protoporphyrin => 2 proton + Protoheme | cytosol | - | SEKB_RS09295 | -
Heme O synthase | Farnesyl diphosphate + Water + Protoheme => Heme O + Diphosphate | cytosol | 2.5.1.- | SEKB_RS13410 | -
glutamate-1-semialdehyde aminotransferase | L-Glutamate 1-semialdehyde <=> 5-Amino-4-oxopentanoate | cytosol | 5.4.3.8 | SEKB_RS05135 | -
Porphobilinogen Synthase | 2 5-Amino-4-oxopentanoate => 2 Water + proton + Porphobilinogen | cytosol | 4.2.1.24 | SEKB_RS13070 | -
Hydroxymethylbilane Synthase | Water + 4 Porphobilinogen => Hydroxymethylbilane + 4 Ammonium | cytosol | 2.5.1.61, 4.3.1.8 | SEKB_RS19560 | -
Uroporphyrinogen-Iii Synthase | Hydroxymethylbilane => Water + Uroporphyrinogen III | cytosol | 4.2.1.75 | SEKB_RS19555 or (SEKB_RS13060 or WP_000107070.1) | -
Uroporphyrinogen Decarboxylase (Uroporphyrinogen Iii) | 4 proton + Uroporphyrinogen III => 4 Carbon dioxide + Coproporphyrinogen III | cytosol | 4.1.1.37 | SEKB_RS21865 | -
Coproporphyrinogen Oxidase (O2 Required) | Coproporphyrinogen III + 2 proton + O2 => 2 Carbon dioxide + 2 Water + Protoporphyrinogen IX | cytosol | 1.3.3.3 | SEKB_RS11555 | -
uroporphyrinogen decarboxylase (uroporphyrinogen I) | UroporphyrinogenI + 4 proton => 4 Carbon dioxide + Coproporphyrinogen I | cytosol | 4.1.1.37 | SEKB_RS21865 | -

Genes: SEKB_RS11555, SEKB_RS09295, SEKB_RS05135, SEKB_RS13410, SEKB_RS19560, SEKB_RS13070, SEKB_RS19555, SEKB_RS13060, WP_000107070.1, SEKB_RS21865

Subsystem: Heme synthesis